Peptidoglycan biosynthesis in Oxalobacter formigenes 2 (metagenomic species pangenome msp_1631)
Subsystem of Gut microbiome atlas model msp_1631, a genome-scale metabolic model of Oxalobacter formigenes 2 (metagenomic species pangenome msp_1631). It holds 8 reactions.
The model file names no subsystems; reactions are grouped by the subsystem or pathway that their identifiers have in BiGG, VMH, KEGG or MetaCyc, so a group may be only a fragment of its pathway.

1. UDP-N-acetylmuramoyl-L-alanyl-D-glutamyl-L-lysine:alanyl-D-alanine, EC 6.3.2.10
   ATP + Ala-Ala + UDP-N-acetylmuramoyl-L-alanyl-D-glutamyl-L-lysine => ADP + Phosphate + H+ + UDP-N-acetylmuramoyl-L-alanyl-D-glutamyl-L-lysyl-D-alanyl-D-alanine  (cytosol)

2. UDP-N-acetylmuramoyl-L-alanyl-D-glutamyl-L-lysine:alanyl-D-alanine, EC 6.3.2.10
   ATP + Ala-Ala + UDP-N-acetylmuramoyl-L-alanyl-gamma-D-glutamyl-L-lysine => ADP + Phosphate + H+ + UDPMurAc(oyl-L-Ala-D-gamma-Glu-L-Lys-D-Ala-D-Ala)  (cytosol)

3. UDPMurAc(oyl-L-Ala-D-gamma-Glu-L-Lys-D-Ala-D-Ala):undecaprenyl-, EC 2.7.8.13
   Undecaprenylphosphate + UDPMurAc(oyl-L-Ala-D-gamma-Glu-L-Lys-D-Ala-D-Ala) <=> UMP + MurAc(oyl-L-Ala-D-gamma-Glu-L-Lys-D-Ala-D-Ala)-diphospho- undecaprenol  (cytosol)

4. UDPMurAc(oyl-L-Ala-D-gamma-Glu-L-Lys-D-Ala-D-Ala):undecaprenyl-, EC 2.7.8.13
   Undecaprenylphosphate + UDP-N-acetylmuramoyl-L-alanyl-D-glutamyl-6-carboxy-L-lysyl-D-alanyl- D-alanine <=> UMP + Undecaprenyl-diphospho-N-acetylmuramoyl-L-alanyl-D-glutamyl-meso-2-6-diaminopimeloyl-D-alanyl-D-alanine  (cytosol)

5. UDP-N-acetylglucosamine-N-acetylmuramyl-(pentapeptide)pyrophosphoryl-undecaprenol N-acetylglucosamine transferase, EC 2.4.1.227
   UDP-N-acetylglucosamine + Undecaprenyl-diphospho-N-acetylmuramoyl-L-alanyl-D-glutamyl-meso-2-6-diaminopimeloyl-D-alanyl-D-alanine <=> UDP + Undecaprenyl-diphospho-N-acetylmuramoyl--N-acetylglucosamine-L-ala-D-glu-meso-2-6-diaminopimeloyl-D-ala-D-ala  (cytosol)

6. UDP-N-acetylglucosamine-N-acetylmuramyl-(pentapeptide)pyrophosphoryl-undecaprenol N-acetylglucosamine transferase, EC 2.4.1.227
   UDP-N-acetylglucosamine + MurAc(oyl-L-Ala-D-gamma-Glu-L-Lys-D-Ala-D-Ala)-diphospho- undecaprenol <=> UDP + Undecaprenyl-diphospho-N-acetylmuramoyl-(N-acetylglucosamine)-L-alanyl-gamma-D-glutamyl-L-lysyl-D-alanyl-D-alanine  (cytosol)

7. Undecaprenyl-diphospho-N-acetylmuramoyl-(N-acetylglucosamine)-, EC 6.3.1.2
   ATP + NH3 + Undecaprenyl-diphospho-N-acetylmuramoyl-(N-acetylglucosamine)-L-alanyl-gamma-D-glutamyl-L-lysyl-D-alanyl-D-alanine => ADP + Phosphate + H+ + Undecaprenyl-diphospho-N-acetylmuramoyl-(N-acetylglucosamine)-L-alanyl-D-isoglutaminyl-L-lysyl-D-alanyl-D-alanine  (cytosol)

8. Undecaprenyl-diphosphate phosphohydrolase, EC 3.6.1.27
   H2O + Bactoprenyl diphosphate => Phosphate + H+ + Undecaprenylphosphate  (cytosol)